Citrate cycle (TCA cycle) in Hahella chejuensis (strain KCTC 2396)
Subsystem of Path2Models BMID000000141865, a genome-scale metabolic model of Hahella chejuensis (strain KCTC 2396). It holds 26 reactions and 50 genes.
The model assigns no subsystems; reactions are grouped by the KEGG pathway of their KEGG reaction, so a group may be only a fragment of its pathway. Arrows are two-way because the pipeline did not curate directions.

1. oxalosuccinate carboxy-lyase (2-oxoglutarate-forming), EC 1.1.1.41, 1.1.1.42, 4.1.1.-
   H(+) + oxalatosuccinate(3-) <=> CO(2) + 2-oxoglutarate  (intracellular)
   Genes: HCH_02336 or HCH_03212 or MetaCyc_GHAL_2264_MONOMER or MetaCyc_GHAL_3085_MONOMER

2. R00621, EC 1.2.4.2
   2 H(+) + 2-oxoglutarate + Thiamine diphosphate <=> CO(2) + 3-Carboxy-1-hydroxypropyl-ThPP  (intracellular)
   Genes: HCH_04745 or HCH_00152 or HCH_00873 or HCH_04743 or HCH_04744

3. R03316, EC 1.2.4.2
   [Dihydrolipoyllysine-residue succinyltransferase] S-succinyldihydrolipoyllysine + Thiamine diphosphate <=> 3-Carboxy-1-hydroxypropyl-ThPP + Enzyme N6-(lipoyl)lysine  (intracellular)
   Genes: HCH_04745 or HCH_00152 or HCH_00873 or HCH_04743 or HCH_04744

4. R03270, EC 1.2.4.1
   H(+) + [Dihydrolipoyllysine-residue acetyltransferase] S-acetyldihydrolipoyllysine + Thiamine diphosphate <=> 2-Hydroxyethyl-ThPP + Enzyme N6-(lipoyl)lysine  (intracellular)
   Genes: HCH_01272 or HCH_00152 or HCH_00873 or HCH_01273 or HCH_04743

5. pyruvate:thiamin diphosphate acetaldehydetransferase (decarboxylating), EC 1.2.4.1, 2.2.1.6, 4.1.1.1
   H(+) + H(+) + pyruvate + Thiamine diphosphate <=> CO(2) + 2-Hydroxyethyl-ThPP  (intracellular)
   Genes: HCH_01272 or HCH_02178 or HCH_02565 or HCH_04277 or HCH_05915 or HCH_05916 or HCH_06858 or HCH_06859 or HCH_00152 or HCH_00873 or HCH_01273 or HCH_04743 or MetaCyc_GHAL_1219_MONOMER or MetaCyc_GHAL_5916_MONOMER

6. ATP:oxaloacetate carboxy-lyase (transphosphorylating;phosphoenolpyruvate-forming), EC 4.1.1.49
   CO(2) + ADP + phosphoenolpyruvate <=> ATP + oxaloacetate  (intracellular)
   Genes: HCH_00561 or HCH_01811 or MetaCyc_GHAL_543_MONOMER

7. acetyl-CoA:oxaloacetate C-acetyltransferase (thioester-hydrolysing), EC 2.3.3.1, 2.3.3.3, 4.1.3.7
   H2O + acetyl-CoA(4-) + oxaloacetate <=> H(+) + CoA + citrate  (intracellular)
   Genes: HCH_04750 or HCH_03524 or MetaCyc_GHAL_4570_MONOMER

8. citrate hydro-lyase (cis-aconitate-forming), EC 4.2.1.3, 4.2.1.4
   H2O + cis-aconitate(3-) <=> citrate  (intracellular)
   Genes: HCH_02149 or HCH_06874 or MetaCyc_GHAL_2075_MONOMER or MetaCyc_GHAL_6648_MONOMER

9. acetyl-CoA:oxaloacetate C-acetyltransferase [(pro-S)-carboxymethyl-forming, ADP-phosphorylating], EC 2.3.3.8, 4.1.3.6
   CoA + citrate + ATP <=> acetyl-CoA(4-) + oxaloacetate + ADP + phosphate  (intracellular)
   Genes: HCH_04750 or HCH_03524

10. acetyl-CoA:enzyme N6-(dihydrolipoyl)lysine S-acetyltransferase, EC 2.3.1.12
   dihydrolipoylprotein + acetyl-CoA(4-) <=> CoA + [Dihydrolipoyllysine-residue acetyltransferase] S-acetyldihydrolipoyllysine  (intracellular)
   Genes: HCH_01273 or HCH_00152 or HCH_00873 or HCH_01272 or HCH_04743

11. pyruvate:ferredoxin 2-oxidoreductase (CoA-acetylating), EC 1.2.7.-, 1.2.7.1
   H(+) + CO(2) + reduced ferredoxin + acetyl-CoA(4-) <=> CoA + oxidized ferredoxin + pyruvate  (intracellular)
   Genes: HCH_00152 or HCH_00873 or HCH_01272 or HCH_01273 or HCH_04743

12. 2-oxoglutarate:ferredoxin oxidoreductase (decarboxylating), EC 1.2.7.3
   2 H(+) + CO(2) + 2 reduced ferredoxin + succinyl-CoA(5-) <=> CoA + 2 oxidized ferredoxin + 2-oxoglutarate  (intracellular)
   Genes: HCH_00152 or HCH_00873 or HCH_04743 or HCH_04744 or HCH_04745

13. Isocitrate:NAD+ oxidoreductase (decarboxylating), EC 1.1.1.286, 1.1.1.41
   NAD(+) + isocitrate(3-) <=> NADH(2-) + CO(2) + 2-oxoglutarate  (intracellular)
   Genes: HCH_02336 or HCH_03212

14. GTP:oxaloacetate carboxy-lyase (adding GTP;phosphoenolpyruvate-forming), EC 4.1.1.32
   H(+) + oxaloacetate + GTP <=> CO(2) + GDP(2-) + phosphoenolpyruvate  (intracellular)
   Genes: HCH_00561 or HCH_01811

15. ITP:oxaloacetate carboxy-lyase (adding ITP; phosphoenolpyruvate-forming), EC 4.1.1.32, 4.1.1.49
   H(+) + CO(2) + phosphoenolpyruvate + IDP <=> ITP(3-) + oxaloacetate  (intracellular)
   Genes: HCH_00561 or HCH_01811

16. Succinate:CoA ligase (IDP-forming), EC 6.2.1.4
   H(+) + phosphate + IDP + succinyl-CoA(5-) <=> CoA + succinate(2-) + ITP(3-)  (intracellular)
   Genes: HCH_04740 or HCH_04741

17. Succinate:CoA ligase (ADP-forming), EC 6.2.1.4, 6.2.1.5
   ADP + phosphate + succinyl-CoA(5-) <=> CoA + succinate(2-) + ATP  (intracellular)
   Genes: HCH_04740 or HCH_04741

18. Succinate:CoA ligase (GDP-forming), EC 6.2.1.4
   H(+) + CoA + succinate(2-) + GTP <=> GDP(2-) + phosphate + succinyl-CoA(5-)  (intracellular)
   Genes: HCH_04740 or HCH_04741

19. succinyl-CoA:enzyme N6-(dihydrolipoyl)lysine S-succinyltransferase, EC 2.3.1.61
   dihydrolipoylprotein + succinyl-CoA(5-) <=> CoA + [Dihydrolipoyllysine-residue succinyltransferase] S-succinyldihydrolipoyllysine  (intracellular)
   Genes: HCH_04744 or HCH_00152 or HCH_00873 or HCH_04743 or HCH_04745

20. Succinate:ubiquinone oxidoreductase, EC 1.3.5.1
   succinate(2-) + Ubiquinone <=> Ubiquinol + fumarate(2-)  (intracellular)
   Genes: HCH_04746 or HCH_04747 or HCH_04748 or HCH_04749

21. (S)-malate hydro-lyase (fumarate-forming), EC 4.2.1.2
   H2O + fumarate(2-) <=> (S)-malate  (intracellular)
   Genes: HCH_00016 or HCH_04987 or MetaCyc_GHAL_16_MONOMER

22. (S)-malate:NAD+ oxidoreductase, EC 1.1.1.299, 1.1.1.37, 1.1.1.38
   H(+) + NADH(2-) + oxaloacetate <=> NAD(+) + (S)-malate  (intracellular)
   Genes: HCH_01978 or MetaCyc_GHAL_1905_MONOMER

23. enzyme N6-(dihydrolipoyl)lysine:NAD+ oxidoreductase, EC 1.8.1.4
   H(+) + NADH(2-) + Enzyme N6-(lipoyl)lysine <=> dihydrolipoylprotein + NAD(+)  (intracellular)
   Genes: HCH_00152 or HCH_00873 or HCH_04743 or HCH_04744 or HCH_04745 or HCH_03685 or HCH_03686 or HCH_03687 or HCH_06123 or HCH_01272 or HCH_01273

24. Pyruvate:carbon-dioxide ligase (ADP-forming), EC 6.4.1.1
   pyruvate + ATP + bicarbonate <=> H(+) + oxaloacetate + ADP + phosphate  (intracellular)
   Genes: HCH_06704 or HCH_06705 or HCH_05201 or HCH_05202 or HCH_05203

25. Isocitrate:NADP+ oxidoreductase, EC 1.1.1.42
   H(+) + oxalatosuccinate(3-) + NADPH <=> NADP(+) + isocitrate(3-)  (intracellular)
   Genes: HCH_02336 or HCH_03212

26. isocitrate hydro-lyase (cis-aconitate-forming), EC 4.2.1.3
   H2O + cis-aconitate(3-) <=> isocitrate(3-)  (intracellular)
   Genes: HCH_02149 or HCH_06874